N-glycan metabolism in Homo sapiens
Subsystem of blankName (saracardoso/Metabolic_Models), a genome-scale metabolic model of Homo sapiens. It holds 84 reactions and 69 genes.

reaction | equation | compartment | EC | gene rule | PMID
MAR07274 | dolichyl-phosphate-D-mannose + G00006 → dolichyl-phosphate + G10595 + H+ | endoplasmic reticulum | 2.4.1.258 | ALG3 | -
MAR07261 | dolichyl-phosphate + H2O → dolichol + Pi | endoplasmic reticulum | 2.4.1.256 | ALG10 | -
MAR00333: Dolichol Diffusion, Human (Uterus) | dolichol [endoplasmic reticulum] ⇌ dolichol [cytosol] | several | 3.6.1.43 | - | -
MAR07263 | CTP + dolichol → CDP + dolichyl-phosphate + H+ | cytosol | 2.7.1.108 | DOLK | -
MAR07264 | dolichyl-phosphate + UDP-N-acetylglucosamine → N-acetyl-D-glucosaminyldiphosphodolichol + UMP | cytosol | 2.7.8.15 | DPAGT1 | -
MAR07265 | N-acetyl-D-glucosaminyldiphosphodolichol + UDP-N-acetylglucosamine → H+ + N,N-chitobiosyldiphosphodolichol + UDP | cytosol | 2.4.1.141 | ALG13 or ALG14 | -
MAR07266 | GDP-mannose + N,N-chitobiosyldiphosphodolichol → beta-D-mannosyldiacetylchitobiosyldiphosphodolichol + GDP + H+ | cytosol | 2.4.1.142 | ALG1 | -
MAR07267 | beta-D-mannosyldiacetylchitobiosyldiphosphodolichol + GDP-mannose → alpha-D-mannosyl-beta-D-mannosyl-diacetylchitobiosyldiphosphodolichol + GDP + H+ | cytosol | 2.4.1.132 | ALG2 | -
MAR07268 | alpha-D-mannosyl-beta-D-mannosyl-diacetylchitobiosyldiphosphodolichol + GDP-mannose → G00005 + GDP + H+ | cytosol | 2.4.1.257 | ALG2 | -
MAR07269 | G00005 + GDP-mannose → G10526 + GDP + H+ | cytosol | 2.4.1.131 | ALG11 | -
MAR07270 | G10526 + GDP-mannose → G00006 + GDP + H+ | cytosol | 2.4.1.131 | ALG11 | -
MAR07271 | dolichyl-phosphate + GDP-mannose → dolichyl-phosphate-D-mannose + GDP | cytosol | 2.4.1.83 | (DPM1 and DPM2 and DPM3) or ALG12 | -
MAR01818: UDPglucose:Dolichyl-Phosphate Beta-D-Glucosyltransferase (Liver) | dolichyl-phosphate + UDP-glucose → UDP + dolichyl-D-glucosyl-phosphate | cytosol | 2.4.1.117 | ALG5 | 8280060
MAR00316: Dolichyl Beta-D-Glucosyl Phosphate Flippase (Liver) | dolichyl-D-glucosyl-phosphate [cytosol] → dolichyl-D-glucosyl-phosphate [endoplasmic reticulum] | several | - | - | 12137737
MAR07279 | dolichyl-D-glucosyl-phosphate + G00007 → dolichyl-phosphate + G10598 + H+ | endoplasmic reticulum | 2.4.1.267 | ALG6 | -
MAR07278 | dolichyl-phosphate + UDP-glucose → dolichyl-D-glucosyl-phosphate + UDP | endoplasmic reticulum | 2.4.1.117 | ALG5 | - Closed in the default model.
MAR07280 | dolichyl-D-glucosyl-phosphate + G10598 → dolichyl-phosphate + G10599 + H+ | endoplasmic reticulum | 2.4.1.265 | ALG8 | -
MAR07281 | dolichyl-D-glucosyl-phosphate + G10599 → (Glc)3 (GlcNAc)2 (Man)9 (PP-Dol)1 + dolichyl-phosphate + H+ | endoplasmic reticulum | 2.4.1.256 | ALG10 or ALG10B or ALG8 | -
MAR07285 | (Glc)3 (GlcNAc)2 (Man)9 (PP-Dol)1 + [protein]-L-asparagine → (alpha-D-Glucosyl)3-(alpha-D-mannosyl)8-beta-D-mannosyl-diacetylchitobiosyl-L-asparagine (protein) + dolichyl-diphosphate + H+ | endoplasmic reticulum | 2.4.99.18 | (RPN2 and DAD1 and STT3A and RPN1 and DDOST) or (TUSC3 and RPN2 and DAD1 and STT3B and RPN1 and DDOST) | -
MAR07286 | (alpha-D-Glucosyl)3-(alpha-D-mannosyl)8-beta-D-mannosyl-diacetylchitobiosyl-L-asparagine (protein) + H2O → (alpha-D-Glucosyl)2-(alpha-D-mannosyl)8-beta-D-mannosyl-diacetylchitobiosyl-L-asparagine (protein) + glucose | endoplasmic reticulum | 3.2.1.106 | MOGS | -
MAR07287 | (alpha-D-Glucosyl)2-(alpha-D-mannosyl)8-beta-D-mannosyl-diacetylchitobiosyl-L-asparagine (protein) + H2O → (alpha-D-Glucosyl)-(alpha-D-mannosyl)8-beta-D-mannosyl-diacetylchitobiosyl-L-asparagine (protein) + glucose | endoplasmic reticulum | 3.2.1.84 | GANAB | -
MAR07288 | (alpha-D-Glucosyl)-(alpha-D-mannosyl)8-beta-D-mannosyl-diacetylchitobiosyl-L-asparagine (protein) + H2O → glucosyl-(alpha-D-mannosyl)7-beta-D-mannosyl-diacetylchitobiosyl-L-asparagine, isoform C (protein) + mannose | endoplasmic reticulum | - | - | - Closed in the default model.
MAR07291 | glucosyl-(alpha-D-mannosyl)7-beta-D-mannosyl-diacetylchitobiosyl-L-asparagine, isoform C (protein) + H2O → glucosyl-(alpha-D-mannosyl)6-beta-D-mannosyl-diacetylchitobiosyl-L-asparagine (protein) + mannose | endoplasmic reticulum | 3.2.1.113 | MAN1A1 or MAN1C1 or MAN1B1 or MAN1A2 | - Closed in the default model.
MAR07289 | (alpha-D-Glucosyl)-(alpha-D-mannosyl)8-beta-D-mannosyl-diacetylchitobiosyl-L-asparagine (protein) + H2O → glucosyl-(alpha-D-mannosyl)7-beta-D-mannosyl-diacetylchitobiosyl-L-asparagine, isoform B (protein) + mannose | endoplasmic reticulum | 3.2.1.113 | MAN1A1 or MAN1C1 or MAN1B1 or MAN1A2 | -
MAR07292 | glucosyl-(alpha-D-mannosyl)7-beta-D-mannosyl-diacetylchitobiosyl-L-asparagine, isoform B (protein) + H2O → glucosyl-(alpha-D-mannosyl)6-beta-D-mannosyl-diacetylchitobiosyl-L-asparagine (protein) + mannose | endoplasmic reticulum | - | - | -
MAR07290 | (alpha-D-Glucosyl)-(alpha-D-mannosyl)8-beta-D-mannosyl-diacetylchitobiosyl-L-asparagine (protein) + H2O → (alpha-D-mannosyl)8-beta-D-mannosyl-diacetylchitobiosyl-L-asparagine (protein) + glucose | endoplasmic reticulum | - | - | - Closed in the default model.
MAR07293 | (alpha-D-mannosyl)8-beta-D-mannosyl-diacetylchitobiosyl-L-asparagine (protein) + H2O → (alpha-D-mannosyl)7-beta-D-mannosyl-diacetylchitobiosyl-L-asparagine, isoform B (protein) + mannose | endoplasmic reticulum | 3.2.1.113 | MAN1A1 or MAN1C1 or MAN1B1 or MAN1A2 | - Closed in the default model.
MAR08691 | dolichyl-diphosphate + H2O → dolichyl-phosphate + H+ + Pi | endoplasmic reticulum | - | DOLPP1 | -
MAR08692 | dolichyl-D-glucosyl-phosphate + H2O → dolichyl-phosphate + glucose + H+ | endoplasmic reticulum | - | - | - Closed in the default model.
MAR07275 | dolichyl-phosphate-D-mannose + G10595 → dolichyl-phosphate + G10596 + H+ | endoplasmic reticulum | 2.4.1.259 | (DPM1 and DPM2 and DPM3) or ALG9 | -
MAR07276 | dolichyl-phosphate-D-mannose + G10596 → dolichyl-phosphate + G10597 + H+ | endoplasmic reticulum | 2.4.1.260 | ALG12 or ALG3 | -
MAR07277 | dolichyl-phosphate-D-mannose + G10597 → dolichyl-phosphate + G00007 + H+ | endoplasmic reticulum | 2.4.1.261 | ALG9 | -
MAR07301 | (alpha-D-Glucosyl)3-(alpha-D-mannosyl)8-beta-D-mannosyl-diacetylchitobiosyl-L-asparagine (protein) + 4 H2O → (alpha-D-mannosyl)7-beta-D-mannosyl-diacetylchitobiosyl-L-asparagine, isoform A (protein) + 3 glucose + mannose | Golgi apparatus | - | - | - Closed in the default model.
MAR07310 | (alpha-D-mannosyl)7-beta-D-mannosyl-diacetylchitobiosyl-L-asparagine, isoform A (protein) + H2O → (alpha-D-mannosyl)6-beta-D-mannosyl-diacetylchitobiosyl-L-asparagine (protein) (A) + mannose | Golgi apparatus | 3.2.1.113 | MAN1A1 or MAN1C1 or MAN1B1 or MAN1A2 | - Closed in the default model.
MAR07315 | (alpha-D-mannosyl)6-beta-D-mannosyl-diacetylchitobiosyl-L-asparagine (protein) (A) + H2O → (alpha-D-mannosyl)5-beta-D-mannosyl-diacetylchitobiosyl-L-asparagine (protein) (C) + mannose | Golgi apparatus | 3.2.1.113 | MAN1A1 or MAN1C1 or MAN1B1 or MAN1A2 | - Closed in the default model.
MAR07320 | (alpha-D-mannosyl)5-beta-D-mannosyl-diacetylchitobiosyl-L-asparagine (protein) (C) + H2O → (alpha-D-mannosyl)4-beta-D-mannosyl-diacetylchitobiosyl-L-asparagine (protein) + mannose | Golgi apparatus | 3.2.1.113 | MAN1A1 or MAN1C1 or MAN1B1 or MAN1A2 | - Closed in the default model.
MAR07323 | (alpha-D-mannosyl)4-beta-D-mannosyl-diacetylchitobiosyl-L-asparagine (protein) + UDP-N-acetylglucosamine → H+ + nm4masn + UDP | Golgi apparatus | 2.4.1.101 | MGAT1 | -
MAR07324 | 2 H2O + nm4masn → 2 mannose + nm2masn | Golgi apparatus | 3.2.1.114 | MAN2A1 or MAN2A2 | -
MAR07325 | nm2masn + UDP-N-acetylglucosamine → H+ + n2m2masn + UDP | Golgi apparatus | 2.4.1.143 | MGAT2 | -
MAR07326 | n2m2masn + UDP-N-acetylglucosamine → H+ + n2m2nmasn + UDP | Golgi apparatus | 2.4.1.144 | MGAT3 | -
MAR07327 | n2m2masn + UDP-N-acetylglucosamine → G00020 + H+ + UDP | Golgi apparatus | 2.4.1.145 | MGAT4A or MGAT4B or MGAT4C | - Closed in the default model.
MAR07328 | G00020 + UDP-N-acetylglucosamine → G00021 + H+ + UDP | Golgi apparatus | 2.4.1.155 | MGAT5 | - Closed in the default model.
MAR07329 | G00021 + UDP-N-acetylglucosamine → G00022 + H+ + UDP | Golgi apparatus | 2.4.1.201 | MGAT4C | 10570912 Closed in the default model.
MAR07332 | GDP-L-fucose + n2m2masn → fn2m2masn + GDP + H+ | Golgi apparatus | 2.4.1.68 | FUT8 | - Closed in the default model.
MAR07333 | fn2m2masn + 2 UDP-galactose → 2 H+ + l2fn2m2masn + 2 UDP | Golgi apparatus | 2.4.1.38 | B4GALT1 or B4GALT2 or B4GALT5 or B4GALT3 | - Closed in the default model.
MAR07334 | 2 CMP-N-acetylneuraminate + l2fn2m2masn → 2 CMP + 2 H+ + PA6 | Golgi apparatus | 2.4.99.1 | ST6GAL1 or ST6GAL2 | - Closed in the default model.
MAR08693 | n2m2masn + UDP-N-acetylglucosamine → H+ + n3m2masn + UDP | Golgi apparatus | 2.4.1.145 | MGAT4A or MGAT4B or MGAT4C | - Closed in the default model.
MAR08694 | n3m2masn + UDP-N-acetylglucosamine → H+ + n4m2masn + UDP | Golgi apparatus | 2.4.1.155 | MGAT5 | - Closed in the default model.
MAR08695 | n4m2masn + UDP-N-acetylglucosamine → H+ + n5m2masn + UDP | Golgi apparatus | - | - | - Closed in the default model.
MAR07313 | (alpha-D-mannosyl)7-beta-D-mannosyl-diacetylchitobiosyl-L-asparagine, isoform A (protein) + H2O → (alpha-D-mannosyl)6-beta-D-mannosyl-diacetylchitobiosyl-L-asparagine (protein) (C) + mannose | Golgi apparatus | 3.2.1.113 | MAN1A1 or MAN1C1 or MAN1B1 or MAN1A2 | - Closed in the default model.
MAR07319 | (alpha-D-mannosyl)6-beta-D-mannosyl-diacetylchitobiosyl-L-asparagine (protein) (C) + H2O → (alpha-D-mannosyl)5-beta-D-mannosyl-diacetylchitobiosyl-L-asparagine (protein) (C) + mannose | Golgi apparatus | 3.2.1.113 | MAN1A1 or MAN1C1 or MAN1B1 or MAN1A2 | - Closed in the default model.
MAR07302 | (alpha-D-Glucosyl)2-(alpha-D-mannosyl)8-beta-D-mannosyl-diacetylchitobiosyl-L-asparagine (protein) + 3 H2O → (alpha-D-mannosyl)7-beta-D-mannosyl-diacetylchitobiosyl-L-asparagine, isoform A (protein) + 2 glucose + mannose | Golgi apparatus | - | - | - Closed in the default model.
MAR07303 | (alpha-D-Glucosyl)-(alpha-D-mannosyl)8-beta-D-mannosyl-diacetylchitobiosyl-L-asparagine (protein) + 2 H2O → (alpha-D-mannosyl)7-beta-D-mannosyl-diacetylchitobiosyl-L-asparagine, isoform A (protein) + glucose + mannose | Golgi apparatus | - | - | - Closed in the default model.
MAR07304 | glucosyl-(alpha-D-mannosyl)7-beta-D-mannosyl-diacetylchitobiosyl-L-asparagine, isoform C (protein) + 2 H2O → (alpha-D-mannosyl)6-beta-D-mannosyl-diacetylchitobiosyl-L-asparagine (protein) (C) + glucose + mannose | Golgi apparatus | - | - | - Closed in the default model.
MAR07305 | glucosyl-(alpha-D-mannosyl)7-beta-D-mannosyl-diacetylchitobiosyl-L-asparagine, isoform B (protein) + 2 H2O → (alpha-D-mannosyl)6-beta-D-mannosyl-diacetylchitobiosyl-L-asparagine (protein) (B2) + glucose + mannose | Golgi apparatus | - | - | - Closed in the default model.
MAR07317 | (alpha-D-mannosyl)6-beta-D-mannosyl-diacetylchitobiosyl-L-asparagine (protein) (B2) + H2O → (alpha-D-mannosyl)5-beta-D-mannosyl-diacetylchitobiosyl-L-asparagine (protein) (B1) + mannose | Golgi apparatus | 3.2.1.113 | MAN1A1 or MAN1C1 or MAN1B1 or MAN1A2 | - Closed in the default model.
MAR07321 | (alpha-D-mannosyl)5-beta-D-mannosyl-diacetylchitobiosyl-L-asparagine (protein) (B1) + H2O → (alpha-D-mannosyl)4-beta-D-mannosyl-diacetylchitobiosyl-L-asparagine (protein) + mannose | Golgi apparatus | 3.2.1.113 | MAN1A1 or MAN1C1 or MAN1B1 or MAN1A2 | -
MAR07318 | (alpha-D-mannosyl)6-beta-D-mannosyl-diacetylchitobiosyl-L-asparagine (protein) (B2) + H2O → (alpha-D-mannosyl)5-beta-D-mannosyl-diacetylchitobiosyl-L-asparagine (protein) (B2) + mannose | Golgi apparatus | 3.2.1.113 | MAN1A1 or MAN1C1 or MAN1B1 or MAN1A2 | - Closed in the default model.
MAR07322 | (alpha-D-mannosyl)5-beta-D-mannosyl-diacetylchitobiosyl-L-asparagine (protein) (B2) + H2O → (alpha-D-mannosyl)4-beta-D-mannosyl-diacetylchitobiosyl-L-asparagine (protein) + mannose | Golgi apparatus | 3.2.1.113 | MAN1A1 or MAN1C1 or MAN1B1 or MAN1A2 | - Closed in the default model.
MAR07306 | glucosyl-(alpha-D-mannosyl)6-beta-D-mannosyl-diacetylchitobiosyl-L-asparagine (protein) + 2 H2O → (alpha-D-mannosyl)5-beta-D-mannosyl-diacetylchitobiosyl-L-asparagine (protein) (B1) + glucose + mannose | Golgi apparatus | - | - | -
MAR07308 | (alpha-D-mannosyl)8-beta-D-mannosyl-diacetylchitobiosyl-L-asparagine (protein) + H2O → (alpha-D-mannosyl)7-beta-D-mannosyl-diacetylchitobiosyl-L-asparagine, isoform A (protein) + mannose | Golgi apparatus | 3.2.1.113 | MAN1A1 or MAN1C1 or MAN1B1 or MAN1A2 | - Closed in the default model.
MAR07309 | (alpha-D-mannosyl)8-beta-D-mannosyl-diacetylchitobiosyl-L-asparagine (protein) + H2O → (alpha-D-mannosyl)7-beta-D-mannosyl-diacetylchitobiosyl-L-asparagine, isoform C (protein) + mannose | Golgi apparatus | 3.2.1.113 | MAN1A1 or MAN1C1 or MAN1B1 or MAN1A2 | - Closed in the default model.
MAR07314 | (alpha-D-mannosyl)7-beta-D-mannosyl-diacetylchitobiosyl-L-asparagine, isoform C (protein) + H2O → (alpha-D-mannosyl)6-beta-D-mannosyl-diacetylchitobiosyl-L-asparagine (protein) (C) + mannose | Golgi apparatus | 3.2.1.113 | MAN1A1 or MAN1C1 or MAN1B1 or MAN1A2 | - Closed in the default model.
MAR07311 | (alpha-D-mannosyl)7-beta-D-mannosyl-diacetylchitobiosyl-L-asparagine, isoform B (protein) + H2O → (alpha-D-mannosyl)6-beta-D-mannosyl-diacetylchitobiosyl-L-asparagine (protein) (B1) + mannose | Golgi apparatus | 3.2.1.113 | MAN1A1 or MAN1C1 or MAN1B1 or MAN1A2 | - Closed in the default model.
MAR07316 | (alpha-D-mannosyl)6-beta-D-mannosyl-diacetylchitobiosyl-L-asparagine (protein) (B1) + H2O → (alpha-D-mannosyl)5-beta-D-mannosyl-diacetylchitobiosyl-L-asparagine (protein) (B1) + mannose | Golgi apparatus | 3.2.1.113 | MAN1A1 or MAN1C1 or MAN1B1 or MAN1A2 | - Closed in the default model.
MAR07312 | (alpha-D-mannosyl)7-beta-D-mannosyl-diacetylchitobiosyl-L-asparagine, isoform B (protein) + H2O → (alpha-D-mannosyl)6-beta-D-mannosyl-diacetylchitobiosyl-L-asparagine (protein) (B2) + mannose | Golgi apparatus | 3.2.1.113 | MAN1A1 or MAN1C1 or MAN1B1 or MAN1A2 | - Closed in the default model.
MAR07580 | H2O + PA6 → 6-deoxy-L-galactose + de-Fuc form of PA6 | extracellular | 3.2.1.51 | FUCA2 or FUCA1 | -
MAR07582 | H2O + PA6 → 6-deoxy-L-galactose + de-Fuc form of PA6 | lysosome | 3.2.1.51 | FUCA2 or FUCA1 | -
MAR07574 | de-Fuc form of PA6 + H2O → [protein]-L-asparagine + de-Fuc form of PA6 (wo peptide linkage) | lysosome | 3.5.1.26 | AGA | -
MAR07575 | de-Fuc form of PA6 (wo peptide linkage) + H2O → de-Fuc, GlcNAc removed PA6 (wo peptide linkage) + N-acetylglucosamine | lysosome | 3.2.1.96 | ENGASE | -
MAR07576 | de-Fuc, GlcNAc removed PA6 (wo peptide linkage) + 2 H2O → l2n2m2mn + 2 N-acetylneuraminate | lysosome | 3.4.16.5, 3.2.1.18, 3.2.1.23 | CTSA or NEU2 or NEU3 or GLB1 or NEU4 or NEU1 | -
MAR07577 | 2 H2O + l2n2m2mn → 2 galactose + n2m2mn | lysosome | 3.1.6.4, 3.2.1.18, 3.2.1.23, 3.4.16.5 | CTSA and GALNS and GLB1 and NEU1 | -
MAR07578 | 2 H2O + n2m2mn → (alpha-D-mannosyl)2-beta-D-mannosyl-N-acetylglucosamine + 2 N-acetylglucosamine | lysosome | 3.2.1.52 | HEXB or HEXD or HEXA | -
MAR07428 | (alpha-D-mannosyl)2-beta-D-mannosyl-N-acetylglucosamine + 2 H2O → beta-1,4-mannose-N-acetylglucosamine + 2 mannose | lysosome | 3.2.1.24 | MAN2B2 or MAN2B1 or MAN2C1 | -
MAR07429 | beta-1,4-mannose-N-acetylglucosamine + H2O → mannose + N-acetylglucosamine | lysosome | 3.2.1.25 | MANBA | -
MAR07585 | H2O + n2m2nmasn → [protein]-L-asparagine + n2m2nm | lysosome | 3.5.1.26 | AGA | -
MAR07586 | H2O + n2m2nm → n2m2nmn + N-acetylglucosamine | lysosome | - | ENGASE | -
MAR07587 | 3 H2O + n2m2nmn → (alpha-D-mannosyl)2-beta-D-mannosyl-N-acetylglucosamine + 3 N-acetylglucosamine | lysosome | 3.2.1.52 | HEXB or HEXD or HEXA | -
MAR01532 | PPi + trans,trans,cis-geranyl-geranyl-pp ⇌ dimethylallyl-PP + farnesyl-PP | cytosol | 2.5.1.10 | GGPS1 or FDPS | 9741684, 9054372
MAR11409: Farnesyltranstransferase (Trans, Trans, Cis-Geranylgeranyl Diphosphate-Generating) | farnesyl-PP + isopentenyl-pPP → PPi + trans,trans,cis-geranyl-geranyl-pp | cytosol | 6.3.2.17 | - | -
MAR07254 | 16 isopentenyl-pPP + trans,trans,cis-geranyl-geranyl-pp → dehydrodolichol-diphosphate + 16 PPi | cytosol | 2.5.1.87 | DHDDS | -
MAR07258 | dehydrodolichol-diphosphate + H2O → dehydrodolichol-phosphate + H+ + Pi | cytosol | - | - | -
MAR07259 | dehydrodolichol-phosphate + H2O → dehydrodolichol + Pi | cytosol | - | - | -
MAR07260 | dehydrodolichol + H+ + NADPH → dolichol + NADP+ | cytosol | - | - | -

Genes: GGPS1, FDPS, DHDDS, ALG10, DOLK, DPAGT1, ALG13, ALG14, ALG1, ALG2, ALG11, DPM1, DPM2, DPM3, ALG12, ALG3, ALG9, ALG5, ALG6, ALG8, ALG10B, RPN2, DAD1, STT3A, RPN1, DDOST, TUSC3, STT3B, MOGS, GANAB, MAN1A1, MAN1C1, MAN1B1, MAN1A2, MGAT1, MAN2A1, MAN2A2, MGAT2, MGAT3, MGAT4A, MGAT4B, MGAT4C, MGAT5, FUT8, B4GALT1, B4GALT2, B4GALT5, B4GALT3, ST6GAL1, ST6GAL2, MAN2B2, MAN2B1, MAN2C1, MANBA, AGA, ENGASE, CTSA, NEU2, NEU3, GLB1, NEU4, NEU1, GALNS, HEXB, HEXD, HEXA, FUCA2, FUCA1, DOLPP1